One subsystem of 1496.3080.PATRIC.KEGGprot.bhi (csbl/cdifficile_diet_interactions), a genome-scale metabolic model of an organism or community that the file does not name: 4 reactions and 4 genes.
The model file names no subsystems; reactions are grouped by the subsystem or pathway that their identifiers have in BiGG, VMH, KEGG or MetaCyc, so a group may be only a fragment of its pathway.
Gene identifiers with a prefix, such as cdf:CD630_04480, appear to be sequence matches in KEGG and can belong to other species.

1. Ornithine Racemase, EC 5.1.1.10, 5.1.1.12, 5.1.1.9
   Ornithine <=> D-Ornithine  (cytosol)
   Genes: cdf:CD630_04480

2. D-Ornithine 4,5-aminomutase, EC 5.4.3.5
   D-Ornithine <=> 2,4-Diaminopentanoate  (cytosol)
   Genes: cdf:CD630_04450 or cdf:CD630_04460

3. D-Threo-2,4-Diaminopentanoate:Nadp+ Oxidoreductase(Deaminating), EC 1.4.1.12
   2,4-Diaminopentanoate + H2O + NADP <=> 2-Amino-4-oxopentanoate + NADPH + NH3 + H+  (cytosol)
   Genes: cdf:CD630_04420

4. D-threo-2,4-diaminopentanoate:NAD+ oxidoreductase (deaminating), EC 1.4.1.12
   H2O + NAD + 2,4-Diaminopentanoate <=> NADH + NH3 + H+ + 2-Amino-4-oxopentanoate  (cytosol)
   Genes: cdf:CD630_04420

Genes: cdf:CD630_04480, cdf:CD630_04420, cdf:CD630_04450, cdf:CD630_04460

Subsystem: D-Arginine and D-ornithine metabolism